One subsystem of AGORA2 Escherichia coli O157 H7 str LSU 61, a genome-scale metabolic model of Escherichia coli O157 H7 str LSU 61, version 2.01: 11 reactions and 14 genes.

1. Acetoacetyl Coenzyme A:Acetate Coa-Transferase, EC 6.2.1.16
   Acetoacetate + ATP + CoA -> Acetoacetyl-CoA + AMP + Diphosphate  (cytosol)
   Genes: ECOSU61_RS21260 and unknown gene
   Rhea 16120; KEGG R01357; MetaNetX MNXR95136

2. Methylmalonyl-CoA mutase, EC 5.4.99.2
   Succinyl-CoA <-> (R)-methylmalonyl-CoA(5-)  (cytosol)
   Genes: ECOSU61_RS15595
   MetaNetX MNXR3604

3. 2-Oxobutanoate formate lyase, EC 2.3.1.54
   2-Oxobutanoate + CoA -> Formate + Propanoyl-CoA  (cytosol)
   Genes: (ECOSU61_RS04090 or ECOSU61_RS14390 or ECOSU61_RS03670 or ECOSU61_RS09970) or ECOSU61_RS14390
   MetaNetX MNXR3938

4. 2-Methylcitrate Synthase, EC 2.3.3.5
   H2O + Oxaloacetate + Propanoyl-CoA -> 2-methylcitrate(3-) + CoA + H+  (cytosol)
   Genes: ECOSU61_RS07000
   Rhea 23783; KEGG R00931; MetaNetX MNXR101417

5. 2-methylcitrate dehydratase, EC 4.2.1.79
   2-methylcitrate(3-) -> (Z)-but-2-ene-1,2,3-tricarboxylate + H2O  (cytosol)
   Genes: ECOSU61_RS06995
   MetaNetX MNXR33677

6. 2-methylisocitrate dehydratase, EC 4.2.1.99
   (Z)-but-2-ene-1,2,3-tricarboxylate + H2O -> (2S,3R)-3-hydroxybutane-1,2,3-tricarboxylate  (cytosol)

7. methylisocitrate lyase, EC 4.1.3.30
   (2S,3R)-3-hydroxybutane-1,2,3-tricarboxylate <-> Pyruvate + Succinate  (cytosol)
   Genes: ECOSU61_RS07005
   MetaNetX MNXR3442

8. Phosphate acetyltransferase, EC 2.3.1.8
   phosphate + Propanoyl-CoA -> CoA + Propanoyl phosphate  (cytosol)
   Genes: ECOSU61_RS18685
   MetaNetX MNXR4501

9. Propionate kinase, EC 2.7.2.1
   ADP + Propanoyl phosphate <-> ATP + Propionate  (cytosol)
   Genes: (ECOSU61_RS14385 or ECOSU61_RS18690) or ECOSU61_RS14385
   MetaNetX MNXR4375

10. Acetate Coenzyme A Ligase (ADP-Forming), EC 6.2.1.13
   ATP + CoA + Propionate -> ADP + phosphate + Propanoyl-CoA  (cytosol)
   Genes: ECOSU61_RS06990 and ECOSU61_RS09325
   MetaNetX MNXR95221

11. Acetyl Coenzyme A Synthase (Propionate), EC 6.2.1.17
   ATP + CoA + Propionate -> AMP + Propanoyl-CoA + Diphosphate  (cytosol)
   Genes: ECOSU61_RS06990
   MetaNetX MNXR95222

Subsystem: Propanoate metabolism